AGORA2 Ralstonia pickettii 12D: Unassigned
Organism: Ralstonia pickettii 12D
5 reactions and 8 genes.

reaction | equation | compartment | EC | gene rule | PMID
r0318i: Propanoate:CoA ligase (AMP-forming) irreversible | ATP + H+ + Propionate => Propinol adenylate + Diphosphate | cytosol | - | RPIC12D_RS17870 or RPIC12D_RS20400 or RPIC12D_RS19745 or RPIC12D_RS08945 or RPIC12D_RS21235 | -
r0220: Propinol Adenylate:Coa Ligase (AMP-Forming) Ec:6.2.1.17 Ec:6.2.1.1 | Propinol adenylate + CoA <=> AMP + H+ + Propanoyl-CoA | cytosol | 6.2.1.17 | RPIC12D_RS19745 or RPIC12D_RS20400 or RPIC12D_RS17870 or RPIC12D_RS21235 or RPIC12D_RS08945 | -
r0339: ATP:(R)-Glycerate 3-Phosphotransferase Ec:2.7.1.31 | ATP + D-glycerate => 3-Phospho-D-glycerate + ADP + H+ | cytosol | 2.7.1.31 | RPIC12D_RS15805 or RPIC12D_RS01875 | -
r0422: Isocitrate:NADP+ Oxidoreductase (Decarboxylating) Ec:1.1.1.42 | Isocitrate + NADP+ <=> oxalatosuccinate(3-) + H+ + NADPH | cytosol | 1.1.1.42 | RPIC12D_RS11765 | -
r0082: Oxalosuccinate:NADP+ Oxidoreductase (Decarboxylating) Ec:1.1.1.42 | oxalatosuccinate(3-) + H+ => 2-Oxoglutarate + CO2 | cytosol | 1.1.1.42 | RPIC12D_RS11765 | -

Genes: RPIC12D_RS11765, RPIC12D_RS19745, RPIC12D_RS20400, RPIC12D_RS17870, RPIC12D_RS21235, RPIC12D_RS08945, RPIC12D_RS15805, RPIC12D_RS01875